# RNA degradation - Acetobacter pasteurianus IFO 3283-26
KEGG pathway apx03018
Organism: Acetobacter pasteurianus IFO 3283-26 (Prokaryotes > Bacteria > Alphaproteobacteria > Acetobacter)
Genes are placed on KEGG's reference pathway by orthology. The organism may not use every step.
Only part of this genome's gene assignments is listed here.
Class: Genetic Information Processing > Folding, sorting and degradation

The correct processing, quality control and turnover of cellular RNA molecules are critical to many aspects in the expression of genetic information. In eukaryotes, two major pathways of mRNA decay exist and both pathways are initiated by poly(A) shortening of the mRNA. In the 5' to 3' pathway, this is followed by decapping which then permits the 5' to 3' exonucleolytic degradation of transcripts. In the 3' to 5' pathway, the exosome, a large multisubunit complex, plays a key role. The exosome exists in archaeal cells, too. In bacteria, endoribonuclease E, a key enzyme involved in RNA decay and processing, organizes a protein complex called degradosome. RNase E or R interacts with the phosphate-dependent exoribonuclease polynucleotide phosphorylase, DEAD-box helicases, and additional factors in the RNA-degrading complex.

[Genes]
- APA26_08800: polyphosphate kinase [K00937; EC 2.7.4.1]
- APA26_24350: polyribonucleotide nucleotidyltransferase RNA binding S1 [K00962; EC 2.7.7.8]
- APA26_09760: poly(A) polymerase [K00970; EC 2.7.7.19]
- APA26_10980: phosphopyruvate hydratase [K01689; EC 4.2.1.11]
- rho (APA26_03080): transcription termination factor Rho [K03628]
- recQ (APA26_12590): DNA helicase RecQ [K03654; EC 5.6.2.4]
- hfq (APA26_17480): RNA-binding protein Hfq [K03666]
- dnaK (APA26_02900): molecular chaperone DnaK [K04043]
- groEL (APA26_17870): heat shock protein GroEL [K04077; EC 5.6.1.7]
- APA26_24690: DNA/RNA helicase [K05592; EC 5.6.2.7]
- APA26_19870: ribonuclease E [K08300; EC 3.1.26.12]
- rhlE (APA26_06390): RNA helicase [K11927; EC 5.6.2.7]
- APA26_19320: DNA/RNA helicase [K11927; EC 5.6.2.7]
- APA26_07520: ribonuclease R [K12573; EC 3.1.13.1]
- APA26_05910: hypothetical protein [K22468; EC 2.7.4.34]
